miBC2022_Pumilibacter_muris_CLA_AA_M08-draft (thh32/MiMiC2): pyruvate fermentation to ethanol I
Organism: an organism or community that the file does not name
5 reactions and 3 genes.

reaction | equation | compartment | EC | gene rule | PMID
Acetyl-CoA:formate C-acetyltransferase | Pyruvate + CoA -> Acetyl-CoA + Formate | cytosol | 2.3.1.54 | NODE_2_length_407529_cov_358.911617_147868_145652 | -
acetaldehyde:NAD+ oxidoreductase (CoA-acetylating) | NAD + CoA + Acetaldehyde <-> H+ + NADH + Acetyl-CoA | cytosol | 1.2.1.10 | NODE_5_length_212698_cov_356.816241_152244_150949 | -
butanal:NAD+ oxidoreductase (CoA-acylating) | NAD + CoA + Butanal <-> H+ + NADH + Butyryl-CoA | cytosol | 1.2.1.57 | NODE_4_length_220726_cov_371.739609_109329_111899 or NODE_5_length_212698_cov_356.816241_152244_150949 | -
Propane-1,3-diol:NAD+ 1-oxidoreductase | H+ + NADH + Propanal <-> NAD + Optal | cytosol | 1.1.1.202 | NODE_4_length_220726_cov_371.739609_109329_111899 | -
propanoyl-CoA:formate C-propanoyltransferase | CoA + 2-Oxobutyrate -> Formate + Propionyl-CoA | cytosol | 2.3.1.54 | NODE_2_length_407529_cov_358.911617_147868_145652 | -